Model Exported from COBRA Toolbox (hongzhonglu/yeast_GEM_multi_omics_analysis): Biosynthesis of unsaturated fatty acids
Organism: Saccharomyces cerevisiae S288C
24 reactions and 8 genes.

1. peroxisomal acyl-CoA thioesterase (r_0849)
   H2O + stearoyl-CoA → CoA + H+ + stearate  (cytoplasm)
   Genes: TES1

2. elongase I (3-oxotetradecanoyl-CoA) (r_2154)
   lauroyl-CoA + malonyl-CoA + H+ → CO2 + CoA + 3-oxotetradecanoyl-CoA  (cytoplasm)
   Genes: ELO1

3. elongase I (3-oxopalmitoyl-CoA) (r_2155)
   malonyl-CoA + H+ + myristoyl-CoA → CO2 + CoA + 3-oxopalmitoyl-CoA  (cytoplasm)
   Genes: ELO1

4. B-ketoacyl-CoA reductase ((S)-3-hydroxypalmitoyl-CoA) (r_2162)
   H+ + 3-oxopalmitoyl-CoA + NADPH → NADP(+) + (S)-3-hydroxypalmitoyl-CoA  (cytoplasm)
   Genes: IFA38

5. B-hydroxyacyl-CoA dehydratase (trans-hexadec-2-enoyl-CoA) (r_2169)
   (S)-3-hydroxypalmitoyl-CoA ⇌ H2O + trans-hexadec-2-enoyl-CoA  (cytoplasm)
   Genes: PHS1

6. trans-2-enoyl-CoA reductase (n-C16:0CoA) (r_2176)
   H+ + NADPH + trans-hexadec-2-enoyl-CoA → palmitoyl-CoA + NADP(+)  (cytoplasm)
   Genes: TSC13

7. palmitoyl-CoA desaturase (n-C16:0CoA -> n-C16:1CoA), ER membrane (r_2182)
   H+ + palmitoyl-CoA + oxygen + NADH → 2 H2O + palmitoleoyl-CoA(4-) + NAD  (cytoplasm)
   Genes: OLE1

8. elongase II or III (3-oxoicosanoyl-CoA) (r_2157)
   malonyl-CoA + H+ + stearoyl-CoA → CO2 + CoA + 3-oxoicosanoyl-CoA  (cytoplasm)
   Genes: ELO2 or ELO3

9. elongase II or III (3-oxodocosanoyl-CoA) (r_2158)
   malonyl-CoA + H+ + icosanoyl-CoA → CO2 + CoA + 3-oxodocosanoyl-CoA  (cytoplasm)
   Genes: ELO2 or ELO3

10. B-ketoacyl-CoA reductase (3-hydroxydocosanoyl-CoA) (r_2165)
   H+ + 3-oxodocosanoyl-CoA + NADPH → NADP(+) + 3-hydroxydocosanoyl-CoA  (cytoplasm)
   Genes: IFA38

11. B-hydroxyacyl-CoA dehydratase (trans-docos-2-enoyl-CoA) (r_2172)
   3-hydroxydocosanoyl-CoA ⇌ H2O + trans-docos-2-enoyl-CoA  (cytoplasm)
   Genes: PHS1

12. trans-2-enoyl-CoA reductase (n-C22:0CoA) (r_2179)
   H+ + NADPH + trans-docos-2-enoyl-CoA → docosanoyl-CoA + NADP(+)  (cytoplasm)
   Genes: TSC13

13. elongase II or III (3-oxotetracosanoyl-CoA) (r_2159)
   malonyl-CoA + H+ + docosanoyl-CoA → CO2 + CoA + 3-oxotetracosanoyl-CoA  (cytoplasm)
   Genes: ELO2 or ELO3

14. B-ketoacyl-CoA reductase (3-hydroxytetracosanoyl-CoA) (r_2166)
   H+ + 3-oxotetracosanoyl-CoA + NADPH → NADP(+) + 3-hydroxytetracosanoyl-CoA  (cytoplasm)
   Genes: IFA38
   Note: MetaNetX ID curated (PR #220)

15. B-hydroxyacyl-CoA dehydratase (trans-tetracos-2-enoyl-CoA) (r_2173)
   3-hydroxytetracosanoyl-CoA → H2O + trans-tetracos-2-enoyl-CoA  (cytoplasm)
   Genes: PHS1
   Note: MetaNetX ID curated (PR #220) | rxnDirection curated (PR #227)

16. trans-2-enoyl-CoA reductase (n-C24:0CoA) (r_2180)
   H+ + NADPH + trans-tetracos-2-enoyl-CoA → tetracosanoyl-CoA + NADP(+)  (cytoplasm)
   Genes: TSC13

17. elongase III (3-oxohexacosanoyl-CoA) (r_2160)
   malonyl-CoA + H+ + tetracosanoyl-CoA → CO2 + CoA + 3-oxohexacosanoyl-CoA  (cytoplasm)
   Genes: ELO3

18. B-hydroxyacyl-CoA dehydratase (trans-tetradec-2-enoyl-CoA) (r_2168)
   (S)-3-hydroxytetradecanoyl-CoA ⇌ H2O + trans-tetradec-2-enoyl-CoA  (cytoplasm)
   Genes: PHS1

19. B-hydroxyacyl-CoA dehydratase (trans-octadec-2-enoyl-CoA) (r_2170)
   3-hydroxyoctadecanoyl-CoA ⇌ H2O + trans-octadec-2-enoyl-CoA  (cytoplasm)
   Genes: PHS1

20. B-hydroxyacyl-CoA dehydratase (trans-icos-2-enoyl-CoA) (r_2171)
   3-hydroxyicosanoyl-CoA ⇌ H2O + trans-icos-2-enoyl-CoA  (cytoplasm)
   Genes: PHS1

21. B-hydroxyacyl-CoA dehydratase (trans-hexacos-2-enoyl-CoA) (r_2174)
   (S)-3-hydroxyhexacosanoyl-CoA ⇌ H2O + trans-hexacos-2-enoyl-CoA  (cytoplasm)
   Genes: PHS1

22. stearoyl-CoA desaturase (n-C18:0CoA -> n-C18:1CoA), ER membrane (r_2183)
   H+ + stearoyl-CoA + oxygen + NADH → 2 H2O + NAD + oleoyl-CoA  (cytoplasm)
   Genes: OLE1

23. peroxisomal acyl-CoA thioesterase (18:1) (r_2235)
   H2O + oleoyl-CoA → CoA + H+ + oleate  (cytoplasm)
   Genes: TES1

24. palmitoyl-CoA hydrolase (r_4583)
   H2O + trans-2,cis-9-octadecadienoyl-CoA → CoA + H+ + (9Z,12Z)-octadecadienoate  (cytoplasm)
   Note: metabolites observed in metabolomics data (PR #156)

Genes: TES1, ELO1, ELO2, ELO3, IFA38, PHS1, TSC13, OLE1